One subsystem of AGORA2 Escherichia coli DEC12B, a genome-scale metabolic model of Escherichia coli DEC12B, version 2.01: 6 reactions and 8 genes.

1. Carnityl-CoA dehydratse, EC 4.2.1.149
   L-Carnitinyl-CoA <=> crotonobetainyl-CoA + H2O  (cytosol)
   Genes: WP_000004404.1 or BD23_RS24545

2. 2,3-dihydroxybenzoate adenylate synthase, EC 2.7.7.58
   2,3-Dihydroxybenzoate + ATP + H+ => (2,3-Dihydroxybenzoyl)adenylate + Diphosphate  (cytosol)
   Genes: BD23_RS21685

3. Protein arginine iminohydrolase
   L-Arginyl-Protein + H2O + H+ <=> Ammonium + Protein L-citrulline  (cytosol)
   Genes: BD23_RS22265

4. NADPH protein-disulfide oxidoreductase
   NADP+ + Protein dithiol <=> H+ + NADPH + Protein disulfide  (cytosol)
   Genes: BD23_RS00920

5. triphosphoribosyl-dephospho-CoA synthase
   ATP + Dephospho-CoA + H+ <=> Adenine + 2-(5-triphosphoribosyl)-3-dephospho-CoA  (cytosol)
   Genes: WP_001295473.1 or BD23_RS10505

6. Peptide-methionine thioredoxin-disulfide S-oxidoreductase
   H2O + Peptide-L-methionine + Oxidized thioredoxin <=> Peptide-L-methionine (R)-S-oxide + Reduced thioredoxin  (cytosol)
   Genes: BD23_RS15060

Subsystem: Others